One subsystem of YL45 (AGStecher/OMM12-Resource), a genome-scale metabolic model of Turicimonas muris: 15 reactions and 7 genes.

1. 2-phospho-D-glycerate hydro-lyase (phosphoenolpyruvate-forming), EC 4.2.1.11
   2-Phospho-D-glycerate ⇌ H2O + Phosphoenolpyruvate  (cytosol)
   Genes: QQQ96706_1

2. D-glucose-6-phosphate aldose-ketose-isomerase, EC 5.3.1.9
   D-glucose-6-phosphate ⇌ D-fructose-6-phosphate  (cytosol)
   Genes: QQQ97634_1

3. beta-D-Glucose 6-phosphate ketol-isomerase, EC 5.3.1.9
   beta-D-Glucose 6-phosphate ⇌ D-fructose-6-phosphate  (cytosol)
   Genes: QQQ97634_1

4. D-fructose-1,6-bisphosphate D-glyceraldehyde-3-phosphate-lyase (glycerone-phosphate-forming), EC 4.1.2.13, 4.1.2.7
   D-fructose-1,6-bisphosphate ⇌ Glycerone-phosphate + Glyceraldehyde3-phosphate  (cytosol)
   Genes: QQQ96304_1

5. D-glyceraldehyde-3-phosphate aldose-ketose-isomerase, EC 5.3.1.1
   Glyceraldehyde3-phosphate ⇌ Glycerone-phosphate  (cytosol)
   Genes: QQQ96803_1

6. Sedoheptulose 1,7-bisphosphate D-glyceraldehyde-3-phosphate-lyase, EC 4.1.2.13, 4.1.2.7
   Sedoheptulose 1,7-bisphosphate ⇌ Glycerone-phosphate + D-Erythrose4-phosphate  (cytosol)
   Genes: QQQ96304_1

7. D-Fructose 1-phosphate D-glyceraldehyde-3-phosphate-lyase, EC 4.1.2.13, 4.1.2.7
   D-fructose-1-phosphate ⇌ Glycerone-phosphate + D-Glyceraldehyde  (cytosol)
   Genes: QQQ96304_1

8. beta-D-fructose-1,6-bisphosphate D-glyceraldehyde-3-phosphate-lyase (glycerone-phosphate-forming), EC 4.1.2.13, 4.1.2.7
   1,6-di-O-phosphonato-beta-D-fructofuranose ⇌ Glycerone-phosphate + Glyceraldehyde3-phosphate  (cytosol)
   Genes: QQQ96304_1

9. D-Glyceraldehyde-3-phosphate:NAD+ oxidoreductase(phosphorylating), EC 1.2.1.12
   Phosphate + NAD + Glyceraldehyde3-phosphate ⇌ H+ + NADH + 1,3-Bisphospho-D-glycerate  (cytosol)
   Genes: QQQ97441_1

10. ATP:3-phospho-D-glycerate 1-phosphotransferase, EC 2.7.2.3
   ATP + 3-Phosphoglycerate ⇌ ADP + 1,3-Bisphospho-D-glycerate  (cytosol)
   Genes: QQQ97440_1

11. 2,3-bisphospho-D-glycerate 2-phosphohydrolase, EC 5.4.2.11, 3.1.3.13
   H2O + DPG → Phosphate + 2 H+ + 3-Phosphoglycerate  (cytosol)
   Genes: QQQ97756_1

12. 2-Phospho-D-glycerate 2,3-phosphomutase, EC 5.4.2.11, 3.1.3.13
   2-Phospho-D-glycerate ⇌ 3-Phosphoglycerate  (cytosol)
   Genes: QQQ97756_1

13. alpha-D-Glucose 6-phosphate ketol-isomerase, EC 5.3.1.9
   D-glucose-6-phosphate ⇌ beta-D-Glucose 6-phosphate  (cytosol)
   Genes: QQQ97634_1

14. 3-Phospho-D-erythronate hydro-lyase, EC 4.2.1.11
   3-Phospho-D-erythronate ⇌ H2O + Phosphoenol-4-deoxy-3-tetrulosonate  (cytosol)
   Genes: QQQ96706_1

15. alpha-D-Glucose 6-phosphate ketol-isomerase, EC 5.3.1.9
   6-O-phosphonato-alpha-D-glucopyranose ⇌ 6-O-phosphonato-beta-D-fructofuranose  (cytosol)
   Genes: QQQ97634_1

Genes: QQQ96706_1, QQQ97634_1, QQQ96803_1, QQQ97441_1, QQQ96304_1, QQQ97440_1, QQQ97756_1

Subsystem: glycolysis III (from glucose)